# Cardiolipin Biosynthesis CL(11:0/i-20:0/21:0/a-25:0) (SMP0263194)

Organism: Mus musculus
Category: Metabolite Pathway / Metabolic

## Summary
Cardiolipin (CL) is an important component of the inner mitochondrial membrane where it constitutes about 20% of the total lipid composition. It is essential for the optimal function of numerous enzymes that are involved in mitochondrial energy metabolism (Wikipedia). Cardiolipin biosynthesis occurs mainly in the mitochondria, but there also exists an alternative synthesis route for CDP-diacylglycerol that takes place in the endoplasmic reticulum. This second route may supplement this pathway. All membrane-localized enzymes are coloured dark green in the image. First, dihydroxyacetone phosphate (or glycerone phosphate) from glycolysis is used by the cytosolic enzyme glycerol-3-phosphate dehydrogenase [NAD(+)] to synthesize sn-glycerol 3-phosphate. Second, the mitochondrial outer membrane enzyme glycerol-3-phosphate acyltransferase esterifies an acyl-group to the sn-1 position of sn-glycerol 3-phosphate to form 1-acyl-sn-glycerol 3-phosphate (lysophosphatidic acid or LPA). Third, the enzyme 1-acyl-sn-glycerol-3-phosphate acyltransferase converts LPA into phosphatidic acid (PA or 1,2-diacyl-sn-glycerol 3-phosphate) by esterifying an acyl-group to the sn-2 position of the glycerol backbone. PA is then transferred to the inner mitochondrial membrane to continue cardiolipin synthesis. Fourth, magnesium-dependent phosphatidate cytidylyltransferase catalyzes the conversion of PA into CDP-diacylglycerol. Fifth, CDP-diacylglycerol--glycerol-3-phosphate 3-phosphatidyltransferase synthesizes phosphatidylglycerophosphate (PGP). Sixth, phosphatidylglycerophosphatase and protein-tyrosine phosphatase dephosphorylates PGP to form phosphatidylglycerol (PG). Last, cardiolipin synthase catalyzes the synthesis of cardiolipin by transferring a phosphatidyl group from a second CDP-diacylglycerol to PG. It requires a divalent metal cation cofactor.

## References
PMID 3027100, PMID 3755721, PMID 3015943, PMID 1721057, PMID 16682971, PMID 16141072